Terpenoid backbone biosynthesis in Homo sapiens
Subsystem of NCI_H226 (SysBioChalmers/EnzymeConstrained_humanModels), a genome-scale metabolic model of Homo sapiens. It holds 9 reactions and 7 genes.

reaction | equation | compartment | EC | gene rule | PMID
HMR_6901 | farnesyl-PP + 7 isopentenyl-pPP → all-trans-decaprenyl-diphosphate + 7 PPi | cytosol | 2.5.1.91 | PDSS1 or PDSS2 | -
HMR_6903 | 4-hydroxybenzoate + all-trans-decaprenyl-diphosphate → 3-decaprenyl-4-hydroxybenzoate + PPi | mitochondria | 2.5.1.39 | COQ2 | -
HMR_6904 | 3-decaprenyl-4-hydroxybenzoate + H+ + NADPH + O2 → 3,4-dihydroxy-5-all-trans-decaprenylbenzoate + H2O + NADP+ | mitochondria | 1.14.13.- | COQ6 | -
HMR_6905 | 3,4-dihydroxy-5-all-trans-decaprenylbenzoate + SAM → 3-methoxy-4-hydroxy-5-all-trans-decaprenylbenzoate + H+ + SAH | mitochondria | 2.1.1.114 | COQ3 | -
HMR_6906 | 3-methoxy-4-hydroxy-5-all-trans-decaprenylbenzoate + H+ → 2-methoxy-6-(all-trans-decaprenyl)phenol + CO2 | mitochondria | 4.1.1.- | - | -
HMR 6907 | 2-methoxy-6-(all-trans-decaprenyl)phenol + H+ + NADPH + O2 → 2-methoxy-6-all trans-decaprenyl-2-methoxy-1,4-benzoquinol + H2O + NADP+ | mitochondria | 1.14.13.- | COQ6 | -
2-Methoxy-6-Polyprenyl-1, 4-Benzoquinol Methylase | 2-methoxy-6-all trans-decaprenyl-2-methoxy-1,4-benzoquinol + SAM → 6-methoxy-3-methyl-2-all-trans-decaprenyl-1,4-benzoquinol + H+ + SAH | mitochondria | 2.1.1.201 | COQ5 | -
HMR 6909 | 6-methoxy-3-methyl-2-all-trans-decaprenyl-1,4-benzoquinol + H+ + NADPH + O2 → 3-demethylubiquinol-10 + H2O + NADP+ | mitochondria | 1.14.-.- | COQ7 | -
3-Demethylubiquinol 3-O-Methyltransferase | 3-demethylubiquinol-10 + SAM → H+ + SAH + ubiquinol | mitochondria | 2.1.1.64 | COQ3 | -

Genes: PDSS1, PDSS2, COQ2, COQ6, COQ3, COQ5, COQ7